ecModel_batch (SysBioChalmers/EnzymeConstrained_humanModels): genome-scale metabolic model of Homo sapiens
File ecModel_batch.mat in the GitHub repository SysBioChalmers/EnzymeConstrained_humanModels.
Automatically generated model for ACH_000477

The model has 22664 reactions, 10121 metabolites and 2227 genes. Metabolites by compartment: cytosol 3267, extracellular 2722, mitochondria 1233, endoplasmic reticulum 823, boundary 591, peroxisome 569, lysosome 416, Golgi apparatus 342, nucleus 157, inner mitochondria 1.

Subsystems (reactions, genes):
- Transport reactions: 3306, 361
- Reactions with no subsystem: 2019, 2019
- Exchange/demand reactions: 1168, 0
- Leukotriene metabolism: 994, 127
- Fatty acid oxidation: 976, 59
- Estrogen metabolism: 781, 29
- Fatty acid activation (cytosolic): 587, 5
- Fatty acid activation (endoplasmic reticular): 547, 5
- Arachidonic acid metabolism: 525, 55
- Purine metabolism: 445, 96
- Carnitine shuttle (cytosolic): 440, 3
- Nucleotide metabolism: 437, 135
- Carnitine shuttle (mitochondrial): 425, 5
- Isolated: 393, 385
- Inositol phosphate metabolism: 327, 86
- Vitamin E metabolism: 320, 28
- Metabolism of xenobiotics by cytochrome P450: 320, 36
- Pyrimidine metabolism: 318, 60
- Carnitine shuttle (endoplasmic reticular): 311, 7
- Beta oxidation of even-chain fatty acids (mitochondrial): 311, 12
- Glycerolipid metabolism: 296, 39
- Glycerophospholipid metabolism: 292, 79
- Keratan sulfate biosynthesis: 291, 18
- Acyl-CoA hydrolysis: 242, 5
- Bile acid biosynthesis: 235, 64
- Sphingolipid metabolism: 218, 102
- Phenylalanine, tyrosine and tryptophan biosynthesis: 216, 54
- Prostaglandin biosynthesis: 190, 27
- Drug metabolism: 186, 23
- Omega-3 fatty acid metabolism: 180, 36
- Lysine metabolism: 179, 46
- Keratan sulfate degradation: 173, 13
- N-glycan metabolism: 169, 63
- Tricarboxylic acid cycle and glyoxylate/dicarboxylate metabolism: 152, 46
- Glycosphingolipid metabolism: 145, 54
- Retinol metabolism: 137, 31
- Protein modification: 135, 133
- Formation and hydrolysis of cholesterol esters: 132, 2
- Glycolysis / Gluconeogenesis: 128, 56
- Miscellaneous: 121, 38
- Folate metabolism: 116, 17
- Arginine and proline metabolism: 115, 39
- Acylglycerides metabolism: 113, 25
- Omega-6 fatty acid metabolism: 109, 32
- Chondroitin / heparan sulfate biosynthesis: 109, 27
- Chondroitin sulfate degradation: 109, 14
- Fatty acid biosynthesis: 106, 18
- Fatty acid biosynthesis (unsaturated): 104, 11
- Valine, leucine, and isoleucine metabolism: 95, 39
- Pyruvate metabolism: 92, 33
- Pentose phosphate pathway: 90, 23
- Cysteine and methionine metabolism: 85, 32
- Glycine, serine and threonine metabolism: 80, 32
- Eicosanoid metabolism: 80, 13
- Propanoate metabolism: 78, 35
- Nicotinate and nicotinamide metabolism: 77, 35
- Cholesterol metabolism: 66, 25
- Fatty acid elongation (even-chain): 65, 11
- Biopterin metabolism: 65, 7
- Tyrosine metabolism: 64, 19
- Steroid metabolism: 64, 31
- Glycosphingolipid biosynthesis-ganglio series: 62, 17
- Beta oxidation of even-chain fatty acids (peroxisomal): 61, 8
- Beta oxidation of odd-chain fatty acids (mitochondrial): 59, 11
- Glutathione metabolism: 59, 22
- Alanine, aspartate and glutamate metabolism: 56, 28
- Linoleate metabolism: 55, 11
- Beta oxidation of unsaturated fatty acids (n-9) (peroxisomal): 55, 9
- Protein degradation: 52, 17
- Starch and sucrose metabolism: 51, 17
- Pantothenate and CoA biosynthesis: 51, 13
- Glycosylphosphatidylinositol (GPI)-anchor biosynthesis: 50, 24
- Galactose metabolism: 50, 21
- Histidine metabolism: 49, 30
- Fatty acid biosynthesis (even-chain): 47, 5
- Beta oxidation of poly-unsaturated fatty acids (mitochondrial): 47, 11
- Vitamin D metabolism: 46, 5
- Ether lipid metabolism: 46, 24
- Cholesterol biosynthesis 1 (Bloch pathway): 44, 18
- Beta oxidation of unsaturated fatty acids (n-9) (mitochondrial): 43, 13
- Amino sugar and nucleotide sugar metabolism: 42, 26
- Beta oxidation of di-unsaturated fatty acids (n-6) (mitochondrial): 42, 15
- Fructose and mannose metabolism: 41, 20
- Androgen metabolism: 41, 12
- Fatty acid elongation (odd-chain): 39, 11
- Fatty acid desaturation (even-chain): 38, 5
- O-glycan metabolism: 36, 20
- Beta oxidation of phytanic acid (peroxisomal): 36, 18
- Beta oxidation of unsaturated fatty acids (n-7) (mitochondrial): 36, 13
- Oxidative phosphorylation: 34, 99
- Heparan sulfate degradation: 32, 11
- Cholesterol biosynthesis 3 (Kandustch-Russell pathway): 30, 9
- Fatty acid biosynthesis (odd-chain): 29, 1
- Beta oxidation of di-unsaturated fatty acids (n-6) (peroxisomal): 29, 11
- Butanoate metabolism: 28, 16
- Glycosphingolipid biosynthesis-lacto and neolacto series: 27, 13
- Porphyrin metabolism: 27, 15
- Serotonin and melatonin biosynthesis: 25, 14
- C5-branched dibasic acid metabolism: 24, 3
- Pentose and glucuronate interconversions: 23, 11
- Metabolism of other amino acids: 22, 7
- Carnitine shuttle (peroxisomal): 22, 7
- Beta-alanine metabolism: 21, 12
- Pool reactions: 21, 14
- Aminoacyl-tRNA biosynthesis: 20, 20
- Vitamin B6 metabolism: 19, 6
- Tryptophan metabolism: 17, 14
- Biotin metabolism: 14, 3
- Nitrogen metabolism: 14, 6
- Glycosphingolipid biosynthesis-globo series: 14, 12
- Vitamin B12 metabolism: 13, 2
- Beta oxidation of branched-chain fatty acids (mitochondrial): 13, 9
- Blood group biosynthesis: 13, 9
- Phosphatidylinositol phosphate metabolism: 13, 9
- Beta oxidation of unsaturated fatty acids (n-7) (peroxisomal): 12, 9
- Terpenoid backbone biosynthesis: 11, 7
- Protein assembly: 10, 8
- ROS detoxification: 10, 4
- Riboflavin metabolism: 10, 9
- Bile acid recycling: 9, 6
- Ascorbate and aldarate metabolism: 9, 7
- Ubiquinone synthesis: 9, 3
- Sulfur metabolism: 9, 5
- Vitamin A metabolism: 8, 5
- Artificial reactions: 7, 0
- Fatty acid desaturation (odd-chain): 6, 2
- Heme degradation: 5, 2
- Thiamine metabolism: 5, 3
- Cholesterol biosynthesis 2: 4, 3
- Lipoic acid metabolism: 2, 1
- Glucocorticoid biosynthesis: 2, 1
- Heme synthesis: 2, 2
- Phenylalanine metabolism: 2, 1
- Beta oxidation of odd-chain fatty acids (peroxisomal): 1, 0
- Urea cycle: 1, 1
- Vitamin B2 metabolism: 1, 1
- CoA synthesis: 1, 1
- Exchange and demand reactions: 1, 0

Biomass reaction Protein pool for biomass reaction: 0.0721 glycyl-tRNA(gly) + 0.0801 L-alanyl-tRNA(ala) + 0.0512 L-arginyl-tRNA(arg) + 0.0375 L-asparaginyl-tRNA(asn) + 0.0556 L-aspartyl-tRNA(asp) + 0.0183 L-cysteinyl-tRNA(cys) + 0.0428 L-glutaminyl-tRNA(gln) + 0.0783 L-glutamyl-tRNA(glu) + 0.0228 L-histidyl-tRNA(his) + 0.0442 L-isoleucyl-tRNA(ile) + 0.0911 L-leucyl-tRNA(leu) + 0.0719 L-lysyl-tRNA(lys) + 0.0222 L-methionyl-tRNA(met) + 0.0368 L-phenylalanyl-tRNA(phe) + 0.051 L-prolyl-tRNA(pro) + 0.0661 L-seryl-tRNA(ser) + 0.0535 L-threonyl-tRNA(thr) + 0.0098 L-tryptophanyl-tRNA(trp) + 0.0281 L-tyrosyl-tRNA(tyr) + 0.0667 L-valyl-tRNA(val) => 0.0801 tRNA(ala) + 0.0512 tRNA(arg) + 0.0375 tRNA(asn) + 0.0556 tRNA(asp) + 0.0183 tRNA(cys) + 0.0428 tRNA(gln) + 0.0783 tRNA(glu) + 0.0721 tRNA(gly) + 0.0228 tRNA(his) + 0.0442 tRNA(ile) + 0.0911 tRNA(leu) + 0.0719 tRNA(lys) + 0.0222 tRNA(met) + 0.0368 tRNA(phe) + 0.051 tRNA(pro) + 0.0661 tRNA(ser) + 0.0535 tRNA(thr) + 0.0098 tRNA(trp) + 0.0281 tRNA(tyr) + 0.0667 tRNA(val) + protein pool biomass

Biomass reaction Lipid pool for biomass reaction: 0.1155 cholesterol + 0.0115 cholesterol-ester pool + 0.0205 CL pool + 0.5029 PC-LD pool + 0.1905 PE-LD pool + 0.0692 PI pool + 0.019 PS-LD pool + 0.0613 SM pool + 0.0096 PG-CL pool => lipid pool biomass